One subsystem of blankName (saracardoso/Metabolic_Models), a genome-scale metabolic model of Homo sapiens: 56 reactions and 3 genes.

reaction | equation | compartment | EC | gene rule | PMID
MAR02591 | CoA + O-acetylcarnitine -> acetyl-CoA + L-carnitine | cytosol | 2.3.1.21 | CPT1A or CPT1C or CPT1B | 14598172, 2351134, 6361812, 8132483 Closed in the default model.
MAR00159 | butyryl-CoA + L-carnitine -> CoA + O-butanoylcarnitine | cytosol | 2.3.1.21 | CPT1A or CPT1C or CPT1B | 12133002, 4475632, 5810070 Closed in the default model.
MAR02599 | CoA + malonyl-carnitin <-> L-carnitine + malonyl-CoA | cytosol | 2.3.1.21 | CPT1A or CPT1C or CPT1B | 1735445, 1988962, 2355017, 6361812, 7892212
MAR02602 | CoA + dodecanoylcarnitine <-> lauroyl-CoA + L-carnitine | cytosol | 2.3.1.21 | CPT1A or CPT1C or CPT1B | -
MAR02605 | CoA + tridecanoylcarnitine <-> L-carnitine + tridecanoyl-CoA | cytosol | 2.3.1.21 | CPT1A or CPT1C or CPT1B | -
MAR02611 | (9E)-tetradecenoyl-CoA + L-carnitine <-> CoA + tetradecenoylcarnitine(5) | cytosol | 2.3.1.21 | CPT1A or CPT1C or CPT1B | -
MAR02614 | (7Z)-tetradecenoyl-CoA + L-carnitine <-> CoA + tetradecenoylcarnitine(7) | cytosol | 2.3.1.21 | CPT1A or CPT1C or CPT1B | -
MAR02620 | 5-tetradecenoyl-CoA + L-carnitine <-> CoA + tetradecenoylcarnitine(9) | cytosol | 2.3.1.21 | CPT1A or CPT1C or CPT1B | -
MAR02633 | 7-hexadecenoyl-CoA + L-carnitine <-> CoA + hexadecenoylcarnitine(9) | cytosol | 2.3.1.21 | CPT1A or CPT1C or CPT1B | -
MAR02642 | CoA + heptadecanoylcarnitine <-> heptadecanoyl-CoA + L-carnitine | cytosol | 2.3.1.21 | CPT1A or CPT1C or CPT1B | -
MAR02648 | (10Z)-heptadecenoyl-CoA + L-carnitine <-> CoA + heptadecenoylcarnitine(7) | cytosol | 2.3.1.21 | CPT1A or CPT1C or CPT1B | -
MAR02651 | 9-heptadecenoyl-CoA + L-carnitine <-> CoA + heptadecenoylcarnitine(8) | cytosol | 2.3.1.21 | CPT1A or CPT1C or CPT1B | -
MAR02657 | (13Z)-octadecenoyl-CoA + L-carnitine -> CoA + octadecenoylcarnitine(5) | cytosol | 2.3.1.21 | CPT1A or CPT1C or CPT1B | - Closed in the default model.
MAR02660 | CoA + octadecenoylcarnitine(7) <-> cis-vaccenoyl-CoA + L-carnitine | cytosol | 2.3.1.21 | CPT1A or CPT1C or CPT1B | -
MAR02663 | CoA + L-oleoylcarnitine <-> L-carnitine + oleoyl-CoA | cytosol | 2.3.1.21 | CPT1A or CPT1C or CPT1B | 1735445, 1988962, 2355017, 6361812, 7892212
MAR02666 | (9E)-octadecenoyl-CoA + L-carnitine <-> (9E)-octadecenoylcarnitine + CoA | cytosol | 2.3.1.21 | CPT1A or CPT1C or CPT1B | -
MAR02669 | (7Z)-octadecenoyl-CoA + L-carnitine <-> CoA + octadecenoylcarnitine(11) | cytosol | 2.3.1.21 | CPT1A or CPT1C or CPT1B | -
MAR02672 | (6Z,9Z)-octadecadienoyl-CoA + L-carnitine <-> (6Z,9Z)-octadecadienoylcarnitine + CoA | cytosol | 2.3.1.21 | CPT1A or CPT1C or CPT1B | -
MAR02675 | CoA + nonadecanoylcarnitine <-> L-carnitine + nonadecanoyl-CoA | cytosol | 2.3.1.21 | CPT1A or CPT1C or CPT1B | -
MAR02678 | CoA + eicosanoylcarnitine <-> eicosanoyl-CoA + L-carnitine | cytosol | 2.3.1.21 | CPT1A or CPT1C or CPT1B | -
MAR02681 | (13Z)-eicosenoyl-CoA + L-carnitine <-> CoA + eicosenoylcarnitine(7) | cytosol | 2.3.1.21 | CPT1A or CPT1C or CPT1B | -
MAR02684 | (11Z)-eicosenoyl-CoA + L-carnitine <-> CoA + eicosenoylcarnitine(9) | cytosol | 2.3.1.21 | CPT1A or CPT1C or CPT1B | -
MAR02687 | 9-eicosenoyl-CoA + L-carnitine <-> CoA + eicosenoylcarnitine(11) | cytosol | 2.3.1.21 | CPT1A or CPT1C or CPT1B | -
MAR02690 | (8Z,11Z)-eicosadienoyl-CoA + L-carnitine <-> (8Z,11Z)-eicosadienoylcarnitine + CoA | cytosol | 2.3.1.21 | CPT1A or CPT1C or CPT1B | -
MAR02693 | (5Z,8Z,11Z)-eicosatrienoyl-CoA + L-carnitine <-> (5Z,8Z,11Z)-eicosatrienoylcarnitine + CoA | cytosol | 2.3.1.21 | CPT1A or CPT1C or CPT1B | -
MAR02699 | CoA + heneicosanoylcarnitine <-> heneicosanoyl-CoA + L-carnitine | cytosol | 2.3.1.21 | CPT1A or CPT1C or CPT1B | -
MAR02702 | CoA + docosanoylcarnitine <-> docosanoyl-CoA + L-carnitine | cytosol | 2.3.1.21 | CPT1A or CPT1C or CPT1B | -
MAR02705 | (13Z)-docosenoyl-CoA + L-carnitine <-> CoA + docosenoylcarnitine | cytosol | 2.3.1.21 | CPT1A or CPT1C or CPT1B | -
MAR02708 | (11Z)-docosenoyl-CoA + L-carnitine <-> CoA + docosenoylcarnitine(11) | cytosol | 2.3.1.21 | CPT1A or CPT1C or CPT1B | -
MAR02711 | CoA + octadecatrienoylcarnitine <-> L-carnitine + linolenoyl-CoA | cytosol | 2.3.1.21 | CPT1A or CPT1C or CPT1B | -
MAR02714 | (6Z,9Z,12Z,15Z)-octadecatetraenoyl-CoA + L-carnitine <-> (6Z,9Z,12Z,15Z)-octadecatetraenoylcarnitine + CoA | cytosol | 2.3.1.21 | CPT1A or CPT1C or CPT1B | -
MAR02717 | (8Z,11Z,14Z,17Z)-eicosatetraenoyl-CoA + L-carnitine <-> (8Z,11Z,14Z,17Z)-eicosatetraenoylcarnitine + CoA | cytosol | 2.3.1.21 | CPT1A or CPT1C or CPT1B | -
MAR02720 | (5Z,8Z,11Z,14Z,17Z)-eicosapentaenoyl-CoA + L-carnitine <-> (5Z,8Z,11Z,14Z,17Z)-eicosapentaenoylcarnitine + CoA | cytosol | 2.3.1.21 | CPT1A or CPT1C or CPT1B | -
MAR02726 | (7Z,10Z,13Z,16Z,19Z)-docosapentaenoyl-CoA + L-carnitine <-> (7Z,10Z,13Z,16Z,19Z)-docosapentaenoylcarnitine + CoA | cytosol | 2.3.1.21 | CPT1A or CPT1C or CPT1B | -
MAR02730 | (4Z,7Z,10Z,13Z,16Z,19Z)-docosahexaenoyl-CoA + L-carnitine <-> CoA + docosahexaenoylcarnitine | cytosol | 2.3.1.21 | CPT1A or CPT1C or CPT1B | -
MAR02733 | (11Z,14Z,17Z)-eicosatrienoyl-CoA + L-carnitine <-> (11Z,14Z,17Z)-eicosatrienoylcarnitine + CoA | cytosol | 2.3.1.21 | CPT1A or CPT1C or CPT1B | -
MAR02736 | 13,16,19-docosatrienoyl-CoA + L-carnitine <-> 13,16,19-docosatrienoylcarnitine + CoA | cytosol | 2.3.1.21 | CPT1A or CPT1C or CPT1B | -
MAR02739 | 10,13,16,19-docosatetraenoyl-CoA + L-carnitine <-> 10,13,16,19-docosatetraenoylcarnitine + CoA | cytosol | 2.3.1.21 | CPT1A or CPT1C or CPT1B | -
MAR02746 | CoA + gamma-linolenoylcarnitine <-> gamma-linolenoyl-CoA + L-carnitine | cytosol | 2.3.1.21 | CPT1A or CPT1C or CPT1B | -
MAR02752 | CoA + eicosatrienoylcarnitine <-> dihomo-gamma-linolenoyl-CoA + L-carnitine | cytosol | 2.3.1.21 | CPT1A or CPT1C or CPT1B | -
MAR02755 | arachidonyl-carnitine + CoA <-> arachidonyl-CoA + L-carnitine | cytosol | 2.3.1.21 | CPT1A or CPT1C or CPT1B | 1735445, 1988962, 2355017, 6361812, 7892212
MAR02759 | (7Z,10Z,13Z,16Z)-docosatetraenoyl-CoA + L-carnitine <-> CoA + ocosatetraenoylcarnitine | cytosol | 2.3.1.21 | CPT1A or CPT1C or CPT1B | -
MAR02762 | (4Z,7Z,10Z,13Z,16Z)-docosapentaenoyl-CoA + L-carnitine <-> (4Z,7Z,10Z,13Z,16Z)-docosapentaenoylcarnitine + CoA | cytosol | 2.3.1.21 | CPT1A or CPT1C or CPT1B | -
MAR02768 | (11Z,14Z)-eicosadienoyl-CoA + L-carnitine <-> CoA + eicosadienoylcarnitine | cytosol | 2.3.1.21 | CPT1A or CPT1C or CPT1B | -
MAR02771 | (13Z,16Z)-docosadienoyl-CoA + L-carnitine <-> (13Z,16Z)-docosadienoylcarnitine + CoA + H+ | cytosol | 2.3.1.21 | CPT1A or CPT1C or CPT1B | -
MAR02774 | 10,13,16-docosatrienoyl-CoA + L-carnitine <-> 10,13,16-docosatrienoylcarnitine + CoA | cytosol | 2.3.1.21 | CPT1A or CPT1C or CPT1B | -
MAR02877 | 12,15,18,21-tetracosatetraenoyl-CoA + L-carnitine <-> 12,15,18,21-tetracosatetraenoylcarnitine + CoA | cytosol | 2.3.1.21 | CPT1A or CPT1C or CPT1B | -
MAR03521 | 4(R),8-dimethyl-nonanoyl-CoA + L-carnitine <-> 4,8-dimethylnonanoylcarnitine + CoA | cytosol | - | - | -
MAR02594 | CoA + O-propanoylcarnitine -> L-carnitine + propanoyl-CoA | cytosol | 2.3.1.21 | CPT1A or CPT1C or CPT1B | 12133002, 4475632, 5810070 Closed in the default model.
MAR02608 | CoA + tetradecanoylcarnitine -> L-carnitine + myristoyl-CoA | cytosol | 2.3.1.21 | CPT1A or CPT1C or CPT1B | - Closed in the default model.
MAR02623 | CoA + pentadecanoylcarnitine -> L-carnitine + pentadecanoyl-CoA | cytosol | 2.3.1.21 | CPT1A or CPT1C or CPT1B | - Closed in the default model.
MAR02626 | CoA + L-palmitoylcarnitine -> L-carnitine + palmitoyl-CoA | cytosol | 2.3.1.21 | CPT1A or CPT1C or CPT1B | 1735445, 1988962, 2355017, 6361812, 7892212, 14517221, 9691089, 11790793, 14711372, 11356169, 9344464 Closed in the default model.
MAR02636 | CoA + palmitoleoyl-carnitine -> L-carnitine + palmitoleoyl-CoA | cytosol | 2.3.1.21 | CPT1A or CPT1C or CPT1B | 1735445, 1988962, 2355017, 6361812, 7892212 Closed in the default model.
MAR02654 | CoA + stearoylcarnitine -> L-carnitine + stearoyl-CoA | cytosol | 2.3.1.21 | CPT1A or CPT1C or CPT1B | - Closed in the default model.
MAR02742 | CoA + linoleic-carnitine -> L-carnitine + linoleoyl-CoA | cytosol | 2.3.1.21 | CPT1A or CPT1C or CPT1B | 1735445, 1988962, 2355017, 6361812, 7892212 Closed in the default model.
MAR03032 | CoA + L-octanoylcarnitine -> L-carnitine + octanoyl-CoA | cytosol | 2.3.1.21 | CPT1A or CPT1C or CPT1B | 1735445, 1988962, 2355017, 6361812, 7892212 Closed in the default model.

Genes: CPT1A, CPT1C, CPT1B

Subsystem: Carnitine shuttle (cytosolic)